# Phosphatidylcholine Biosynthesis PC(20:2(11Z,14Z)/24:1(15Z)) (SMP0070311, PW071327)

Organism: Mus musculus
Category: Metabolite Pathway / Metabolic
Propagated by homology from PW015520

## Summary
Phosphatidylcholines (PC) are a class of phospholipids that incorporate a phosphocholine headgroup into a diacylglycerol backbone. They are the most abundant phospholipid in eukaryotic cell membranes and has both structural and signalling roles. In eukaryotes, there exist two phosphatidylcholine biosynthesis pathways: the Kennedy pathway and the methylation pathway. The Kennedy pathway begins with the direct phosphorylation of free choline into phosphocholine followed by conversion into CDP-choline and subsequently phosphatidylcholine. It is the major synthesis route in animals. The methylation pathway involves the 3 successive methylations of phosphatidylethanolamine to form phosphatidylcholine. The first reaction of the Kennedy pathway involves the cytosol-localized enzyme choline/ethanolamine kinase catalyzing the conversion of choline into phosphocholine. Second, choline-phosphate cytidylyltransferase, localized to the endoplasmic reticulum membrane, catalyzes the conversion of phosphocholine to CDP-choline. Last, choline/ethanolaminephosphotransferase catalyzes phosphatidylcholine biosynthesis from CDP-choline. It requires either magnesium or manganese ions as cofactors. A parallel Kennedy pathway forms phosphatidylethanolamine from ethanolamine - the only difference being a different enzyme, ethanolamine-phosphate cytidylyltransferase, catalyzing the second step. Phosphatidylethanolamine is also synthesized from phosphatidylserine in the mitochondrial membrane by phosphatidylserine decarboxylase. Phosphatidylethanolamine funnels into the methylation pathway in which phosphatidylethanolamine N-methyltransferase (PEMT) then catalyzes three sequential N-methylation steps to convert phosphatidylethanolamine to phosphatidylcholine. PEMT uses S-adenosyl-L-methionine as a methyl donor.

## Steps
1. Ethanolamine + Adenosine triphosphate => Adenosine diphosphate + Hydrogen Ion + O-Phosphoethanolamine; catalyst: Choline kinase alpha (Chka); EC 2.7.1.82
2. Cytidine triphosphate + O-Phosphoethanolamine => CDP-Ethanolamine + Pyrophosphate; catalyst: Ethanolamine-phosphate cytidylyltransferase (Pcyt2); EC 2.7.7.14
3. CDP-Ethanolamine + DG(20:2(11Z,14Z)/24:1(15Z)/0:0) => Cytidine monophosphate + PE(20:2(11Z,14Z)/24:1(15Z)); catalyst: Choline/ethanolaminephosphotransferase 1 (Cept1)
4. Transport: PE(20:2(11Z,14Z)/24:1(15Z)) [Endoplasmic Reticulum Membrane] => PE(20:2(11Z,14Z)/24:1(15Z)) [Mitochondrial membrane]
5. Transport: PE(20:2(11Z,14Z)/24:1(15Z)) [Mitochondrial Inner Membrane] => PE(20:2(11Z,14Z)/24:1(15Z)) [Mitochondrial membrane]
6. PE(20:2(11Z,14Z)/24:1(15Z)) + S-Adenosylmethionine => S-Adenosylhomocysteine + PE-NMe(20:2(11Z,14Z)/24:1(15Z)); catalyst: Phosphatidylethanolamine N-methyltransferase (Pemt)
7. PE-NMe(20:2(11Z,14Z)/24:1(15Z)) + S-Adenosylmethionine => PE-NMe2(20:2(11Z,14Z)/24:1(15Z)) + S-Adenosylhomocysteine; catalyst: Phosphatidylethanolamine N-methyltransferase (Pemt); EC 2.1.1.71
8. PE-NMe2(20:2(11Z,14Z)/24:1(15Z)) + S-Adenosylmethionine => S-Adenosylhomocysteine + PC(20:2(11Z,14Z)/24:1(15Z)); catalyst: Phosphatidylethanolamine N-methyltransferase (Pemt); EC 2.1.1.71
9. Transport: PC(20:2(11Z,14Z)/24:1(15Z)) [Endoplasmic Reticulum Membrane] => PC(20:2(11Z,14Z)/24:1(15Z)) [Mitochondrial membrane]
10. Choline + Adenosine triphosphate => Adenosine diphosphate + Phosphorylcholine; catalyst: Choline kinase alpha (Chka)
11. Cytidine triphosphate + Phosphorylcholine => CDP-Choline + Pyrophosphate; catalyst: Choline-phosphate cytidylyltransferase A (Pcyt1a); EC 2.7.7.15
12. DG(20:2(11Z,14Z)/24:1(15Z)/0:0) + CDP-Choline => Cytidine monophosphate + Hydrogen Ion + PC(20:2(11Z,14Z)/24:1(15Z)); catalyst: Choline/ethanolaminephosphotransferase 1 (Cept1)
13. PS(20:2(11Z,14Z)/24:1(15Z)) => PE(20:2(11Z,14Z)/24:1(15Z)) + Carbon dioxide; catalyst: Phosphatidylserine decarboxylase proenzyme, mitochondrial (Pisd)

## Proteins
Choline-phosphate cytidylyltransferase A (Pcyt1a, P49586); Ethanolamine-phosphate cytidylyltransferase (Pcyt2, Q922E4); Choline kinase alpha (Chka, O54804); Choline/ethanolaminephosphotransferase 1 (Cept1, Q8BGS7); Phosphatidylethanolamine N-methyltransferase (Pemt, Q61907); Phosphatidylserine decarboxylase proenzyme, mitochondrial (Pisd, Q8BSF4)

## Metabolites
Adenosine diphosphate; Adenosine triphosphate; CDP-Choline; CDP-Ethanolamine; Carbon dioxide; Choline; Cytidine monophosphate; Cytidine triphosphate; DG(20:2(11Z,14Z)/24:1(15Z)/0:0); Ethanolamine; Hydrogen Ion; O-Phosphoethanolamine; PC(20:2(11Z,14Z)/24:1(15Z)); PE(20:2(11Z,14Z)/24:1(15Z)); PE-NMe(20:2(11Z,14Z)/24:1(15Z)); PE-NMe2(20:2(11Z,14Z)/24:1(15Z)); PS(20:2(11Z,14Z)/24:1(15Z)); Phosphorylcholine; Pyrophosphate; S-Adenosylhomocysteine; S-Adenosylmethionine

## References
PMID 15489334, PMID 21183079, PMID 19468303, PMID 15161093, PMID 12693553